Vitamin B6 metabolism in Vibrio cholerae O1 biovar El Tor str. N16961
Subsystem of Vibrio cholerae O1 biovar eltor str. N16961 (ModelSEED/ProjectNotebooks), a genome-scale metabolic model of Vibrio cholerae O1 biovar El Tor str. N16961. It holds 9 reactions and 9 genes.
The model file names no subsystems; reactions are grouped by the subsystem or pathway that their identifiers have in BiGG, VMH, KEGG or MetaCyc, so a group may be only a fragment of its pathway.

- H2O + 4-(Phosphonooxy)-threonine => Phosphate + 4-Hydroxy-L-threonine + H+ in the cytosol. O-Phospho-4-hydroxy-L-threonine phospho-lyase (adding water) (EC 4.2.3.1), encoded by peg_2333.
- 2-Oxoglutarate + 4-(Phosphonooxy)-threonine <=> L-Glutamate + 2-Oxo-3-hydroxy-4-phosphobutanoate in the cytosol. O-Phospho-4-hydroxy-L-threonine:2-oxoglutarate aminotransferase (EC 2.6.1.52), encoded by peg_4131.
- NAD + 4-Phosphoerythronate <=> NADH + 2-Oxo-3-hydroxy-4-phosphobutanoate + H+ in the cytosol. 4-phospho-D-erythronate:NAD+ 2-oxidoreductase (EC 1.1.1.290), encoded by peg_2081.
- NAD + 4-(Phosphonooxy)-threonine <=> NADH + 2-Amino-3-oxo-4-phosphonooxybutyrate + H+ in the cytosol. NAD-dependent threonine 4-phosphate dehydrogenase (EC 1.1.1.262), encoded by peg_439.
- 2-Amino-3-oxo-4-phosphonooxybutyrate + H+ => 3-Amino-2-oxopropyl phosphate + CO2 in the cytosol. rxn05116, spontaneous (no gene).
- 3-Amino-2-oxopropyl phosphate + 1-deoxy-D-xylulose5-phosphate => Pyridoxine phosphate + Phosphate + 2 H+ + 2 H2O in the cytosol. pyridoxine 5'-phosphate synthase (EC 2.6.99.2), encoded by peg_2428.
- Pyridoxine phosphate + O2 => H2O2 + Pyridoxal phosphate in the cytosol. Pyridoxine 5-phosphate:oxygen oxidoreductase (deaminating) (EC 1.4.3.5), encoded by peg_3801.
- O2 + Pyridoxamine phosphate + H2O => H2O2 + Pyridoxal phosphate + NH3 in the cytosol. Pyridoxamine-5'-phosphate:oxygen oxidoreductase (deaminating) (EC 1.4.3.5), encoded by peg_3801.
- NAD + D-Erythrose4-phosphate + H2O <=> NADH + 2 H+ + 4-Phosphoerythronate in the cytosol. D-erythrose 4-phosphate:NAD+ oxidoreductase (EC 1.2.1.72), encoded by peg_1055 or peg_4078 or peg_1975.